Gut microbiome atlas model msp_1584: Biosynthesis of unsaturated fatty acids
Organism: Pseudoflavonifractor capillosus (metagenomic species pangenome msp_1584)
11 reactions.
The model file names no subsystems; reactions are grouped by the subsystem or pathway that their identifiers have in BiGG, VMH, KEGG or MetaCyc, so a group may be only a fragment of its pathway.

1. rxn07573, EC 1.1.1.-
   NADPH + H+ + 3-Oxostearoyl-CoA -> NADP + 3-Hydroxystearoyl-CoA  (cytosol)

2. fatty-acid-CoA thioesterase (octadecanoate), EC 3.1.2.2
   H2O + strcoa -> CoA + H+ + ocdca  (cytosol)

3. Icosanoyl-CoA hydrolase, EC 3.1.2.2
   H2O + Icosanoyl-CoA -> CoA + H+ + Arachidic acid  (cytosol)

4. Oleoyl-CoA hydrolase, EC 3.1.2.2
   H2O + Oleoyl-CoA -> CoA + H+ + Oleate  (cytosol)

5. Linoleoyl-CoA hydrolase, EC 3.1.2.2
   H2O + Linoleoyl-CoA -> CoA + H+ + Linoleate  (cytosol)

6. rxn11713, EC 3.1.2.2
   H2O + alpha-Linolenoyl-CoA -> CoA + H+ + Linolenate  (cytosol)

7. rxn11714, EC 3.1.2.2
   H2O + (5Z,8Z,11Z,14Z,17Z)-Icosapentaenoyl-CoA -> CoA + H+ + Eicosapentaenoic acid  (cytosol)

8. rxn11715, EC 3.1.2.2
   H2O + (4Z,7Z,10Z,13Z,16Z,19Z)-Docosahexaenoyl-CoA -> CoA + H+ + Docosahexaenoic acid  (cytosol)

9. rxn11716, EC 3.1.2.2
   H2O + gamma-Linolenoyl-CoA -> CoA + H+ + Gamolenic acid  (cytosol)

10. rxn11717, EC 3.1.2.2
   H2O + 8,11,14-Icosatrienoyl-CoA -> CoA + H+ + 8,11,14-Icosatrienoate  (cytosol)

11. rxn11718, EC 3.1.2.2
   H2O + Arachidonyl-CoA -> CoA + H+ + Arachidonate  (cytosol)